Path2Models BMID000000142143: genome-scale metabolic model of Chlamydia trachomatis L2/25667R
Generated automatically from KEGG and MetaCyc with the SuBliMinaL Toolbox for the Path2Models project (PMID 24180668). The file also holds 915 placeholder transport steps without genes, one for each metabolite, which are not listed.

The model has 818 reactions, 1770 metabolites and 453 genes. Metabolites by compartment: intracellular 869, extracellular 868, biomass 33.
The model assigns no subsystems; reactions are grouped by the KEGG pathway of their KEGG reaction, so a group may be only a fragment of its pathway. Arrows are two-way because the pipeline did not curate directions.

Subsystems (reactions, genes):
- Reactions with no subsystem: 364, 152
- Purine metabolism: 48, 38
- Pyrimidine metabolism: 45, 36
- Fatty acid biosynthesis: 43, 11
- Glycolysis / Gluconeogenesis: 27, 31
- Aminoacyl-tRNA biosynthesis: 26, 42
- Pyruvate metabolism: 23, 26
- Citrate cycle (TCA cycle): 21, 20
- One carbon pool by folate: 21, 8
- Carbon fixation in photosynthetic organisms: 17, 19
- Phenylalanine, tyrosine and tryptophan biosynthesis: 17, 18
- Pentose phosphate pathway: 15, 19
- Carbon fixation pathways in prokaryotes: 15, 22
- Terpenoid backbone biosynthesis: 15, 18
- Valine, leucine and isoleucine degradation: 14, 10
- Peptidoglycan biosynthesis: 13, 15
- Folate biosynthesis: 13, 6
- Biotin metabolism: 13, 7
- Porphyrin and chlorophyll metabolism: 13, 20
- Methane metabolism: 12, 15
- Ubiquinone and other terpenoid-quinone biosynthesis: 12, 4
- Lysine biosynthesis: 12, 16
- Glycerophospholipid metabolism: 12, 21
- Lipopolysaccharide biosynthesis: 12, 16
- Amino sugar and nucleotide sugar metabolism: 11, 16
- Glycine, serine and threonine metabolism: 10, 15
- Riboflavin metabolism: 10, 10
- Starch and sucrose metabolism: 9, 10
- Glyoxylate and dicarboxylate metabolism: 8, 5
- Biosynthesis of unsaturated fatty acids: 7, 4
- Valine, leucine and isoleucine biosynthesis: 7, 2
- Pantothenate and CoA biosynthesis: 7, 5
- Fructose and mannose metabolism: 6, 7
- Cysteine and methionine metabolism: 5, 6
- Selenocompound metabolism: 5, 3
- Sulfur metabolism: 5, 2
- Galactose metabolism: 5, 2
- Butanoate metabolism: 5, 7
- Glutathione metabolism: 4, 5
- Alanine, aspartate and glutamate metabolism: 4, 3
- Nicotinate and nicotinamide metabolism: 4, 2
- Lipoic acid metabolism: 4, 5
- Propanoate metabolism: 3, 6
- D-Glutamine and D-glutamate metabolism: 3, 3
- Thiamine metabolism: 3, 5
- Glucosinolate biosynthesis: 3, 1
- Lysine degradation: 2, 3
- Glycerolipid metabolism: 2, 7
- Monoterpenoid biosynthesis: 2, 0
- Inositol phosphate metabolism: 1, 2
- Pentose and glucuronate interconversions: 1, 2
- Cyanoamino acid metabolism: 1, 2
- Benzoxazinoid biosynthesis: 1, 2
- Tetracycline biosynthesis: 1, 4
- Aflatoxin biosynthesis: 1, 4
- Zeatin biosynthesis: 1, 1
- Biosynthesis of ansamycins: 1, 1
- Toluene degradation: 1, 1
- Arginine and proline metabolism: 1, 1
- Fatty acid elongation: 1, 0
- Phenylalanine metabolism: 1, 1
- Tropane, piperidine and pyridine alkaloid biosynthesis: 1, 1
- D-Alanine metabolism: 1, 1
- alpha-Linolenic acid metabolism: 1, 1

Biomass reaction BIOMASS_REACTION: glycine + L-tyrosine zwitterion + L-aspartate(1-) + L-lysinium(1+) + L-threonine zwitterion + L-isoleucine zwitterion + L-leucine zwitterion + L-valine zwitterion + L-argininium(1+) + L-asparagine zwitterion + glutamate(1-) + L-glutamine zwitterion + L-proline + L-histidine zwitterion + L-alanine zwitterion + L-serine + L-cysteine zwitterion + L-methionine zwitterion + L-phenylalanine + L-tryptophan zwitterion + AMP + GMP(3-) + CMP + UMP(2-) + dAMP + dGMP(2-) + dCMP(2-) + dTMP + glycogen + ATP => ADP + phosphate + biomass